D-Arginine and D-ornithine metabolism in an organism or community that the file does not name
Subsystem of 1496.5985.PATRIC.KEGGprot.bhi (csbl/cdifficile_diet_interactions), a genome-scale metabolic model of an organism or community that the file does not name. It holds 4 reactions and 4 genes.
The model file names no subsystems; reactions are grouped by the subsystem or pathway that their identifiers have in BiGG, VMH, KEGG or MetaCyc, so a group may be only a fragment of its pathway.
The model names genes by KEGG entries, such as cdf:CD630_04480. These are probably homologs, not this organism's own genes.

1. Ornithine Racemase, EC 5.1.1.10, 5.1.1.12, 5.1.1.9
   Ornithine <-> D-Ornithine  (cytosol)
   Genes: cdf:CD630_04480

2. D-Ornithine 4,5-aminomutase, EC 5.4.3.5
   D-Ornithine <-> 2,4-Diaminopentanoate  (cytosol)
   Genes: cdf:CD630_04450 or cdf:CD630_04460

3. D-Threo-2,4-Diaminopentanoate:Nadp+ Oxidoreductase(Deaminating), EC 1.4.1.12
   2,4-Diaminopentanoate + H2O + NADP <-> 2-Amino-4-oxopentanoate + NADPH + NH3 + H+  (cytosol)
   Genes: cdf:CD630_04420

4. D-threo-2,4-diaminopentanoate:NAD+ oxidoreductase (deaminating), EC 1.4.1.12
   H2O + NAD + 2,4-Diaminopentanoate <-> NADH + NH3 + H+ + 2-Amino-4-oxopentanoate  (cytosol)
   Genes: cdf:CD630_04420